Alternate Carbon Metabolism in Clostridium beijerinckii NCIMB 8052
Subsystem of Clostridium beijerinckii NCIMB 8052 (jmcamza/biotech-strains-gems), a genome-scale metabolic model of Clostridium beijerinckii NCIMB 8052. It holds 98 reactions and 106 genes.
The model file names no subsystems; reactions are grouped by the subsystem or pathway that their identifiers have in BiGG, VMH, KEGG or MetaCyc, so a group may be only a fragment of its pathway.

1. 2hh24dd hydratase
   H2O + 2-Hydroxyhepta-2-4-dienedioate => 2,4-Dihydroxyhept-2-enedioate  (cytosol)

2. 2,4-dihydroxyhept-2-ene-1,7-dioic acid aldolase, EC 4.1.2.52
   2,4-Dihydroxyhept-2-enedioate => Pyruvate + Succinic semialdehyde  (cytosol)

3. 5-dehydro-D-gluconate reductase, EC 1.1.1.69
   5-Dehydro-D-gluconate + H+ + Nicotinamide adenine dinucleotide phosphate - reduced <=> D-Gluconate + Nicotinamide adenine dinucleotide phosphate  (cytosol)
   Genes: KDJ94_RS17750

4. Arbutin 6-phosphate glucohydrolase, EC 3.2.1.86
   Arbutin 6-phosphate + H2O => D-Glucose 6-phosphate + Hydroquinone  (cytosol)
   Genes: KDJ94_RS20920 or KDJ94_RS21195

5. Fructoselysine phosphate deglycase
   Fructoselysine Phosphate + H2O <=> D-Glucose 6-phosphate + L-Lysine  (cytosol)
   Genes: KDJ94_RS25060

6. Phosphoglucomutase, EC 5.4.2.5
   D-Glucose 1-phosphate <=> D-Glucose 6-phosphate  (cytosol)
   Genes: gpmI or KDJ94_RS08310 or KDJ94_RS09630

7. Acetyl-CoA:acetoacetyl-CoA transferase, EC 2.8.3.8
   Acetoacetate + Acetyl-CoA => Acetoacetyl-CoA + Acetate  (cytosol)
   Genes: (KDJ94_RS14020 and ctfA) or (ctfA and KDJ94_RS20115)

8. Alcohol dehydrogenase (methanol), EC 1.1.1.244
   Methanol + Nicotinamide adenine dinucleotide <=> Formaldehyde + H+ + Nicotinamide adenine dinucleotide - reduced  (cytosol)

9. Alcohol dehydrogenase (butanol), EC 1.1.1, 1.1.1.-
   Nicotinamide adenine dinucleotide + Butanol <=> Butanal + H+ + Nicotinamide adenine dinucleotide - reduced  (cytosol)
   Genes: adhE

10. Aldehyde dehydrogenase (propanal, NADP)
   H2O + Nicotinamide adenine dinucleotide phosphate + Propanal => 2 H+ + Nicotinamide adenine dinucleotide phosphate - reduced + Propionate (n-C3:0)  (cytosol)
   Genes: KDJ94_RS04025

11. Acetate-CoA ligase (ADP-forming), EC 6.2.1.13
   ATP + Coenzyme A + Propionate (n-C3:0) => ADP + Phosphate + Propanoyl-CoA  (cytosol)

12. Pyruvate synthase
   2-Oxobutanoate + Coenzyme A + Ferredoxin (oxidized form 4:2) <=> CO2 + H+ + Propanoyl-CoA + Ferredoxin (reduced form 4:2)  (cytosol)

13. 3-methyl-2-oxopentanoate dehydrogenase (ferredoxin)
   (S)-3-Methyl-2-oxopentanoate + Coenzyme A + Ferredoxin (oxidized form 4:2) <=> CO2 + H+ + 2-Methylbutanoyl-CoA + Ferredoxin (reduced form 4:2)  (cytosol)

14. Propanoyl-CoA: succinate CoA-transferase, EC 2.8.3.1
   Propanoyl-CoA + Succinate => Propionate (n-C3:0) + Succinyl-CoA  (cytosol)

15. Propionate kinase, EC 2.7.2.15
   ADP + Propanoyl phosphate <=> ATP + Propionate (n-C3:0)  (cytosol)
   Genes: KDJ94_RS06245

16. Phosphate acetyltransferase, EC 2.3.1.8
   Phosphate + Propanoyl-CoA => Coenzyme A + Propanoyl phosphate  (cytosol)
   Genes: pta

17. Allantoate amidohydrolase, EC 3.5.3.9
   Allantoate + 2 H+ + 2 H2O => CO2 + 2 Ammonium + (-)-Ureidoglycolate  (cytosol)

18. Altronate hydrolase, EC 4.2.1.7
   D-Altronate => 2-Dehydro-3-deoxy-D-gluconate + H2O  (cytosol)
   Genes: KDJ94_RS09755

19. 2-dehydro-3-deoxygluconokinase, EC 2.7.1.45
   2-Dehydro-3-deoxy-D-gluconate + ATP => 2-Dehydro-3-deoxy-D-gluconate 6-phosphate + ADP + H+  (cytosol)
   Genes: KDJ94_RS09745

20. N-acetyl-D-mannosamine kinase, EC 2.7.1.60
   N-Acetyl-D-mannosamine + ATP => N-Acetyl-D-mannosamine 6-phosphate + ADP + H+  (cytosol)
   Genes: hprK

21. N-acetylmannosamine 6-phosphate epimerase, EC 5.1.3.9
   N-Acetyl-D-mannosamine 6-phosphate <=> N-Acetyl-D-glucosamine 6-phosphate  (cytosol)

22. N-acetylglucosamine-6-phosphate deacetylase, EC 3.5.1.25
   N-Acetyl-D-glucosamine 6-phosphate + H2O => Acetate + D-Glucosamine 6-phosphate  (cytosol)
   Genes: nagA

23. Glucosamine-6-phosphate deaminase, EC 3.5.99.6
   D-Glucosamine 6-phosphate + H2O => D-Fructose 6-phosphate + Ammonium  (cytosol)
   Genes: KDJ94_RS15320 or nagB

24. D-fructose 6-phosphate phosphatase
   D-Fructose 6-phosphate + H2O => D-Fructose + Phosphate  (cytosol)
   Genes: KDJ94_RS22225

25. Hexokinase (D-fructose:ATP), EC 2.7.1.4
   ATP + D-Fructose => ADP + D-Fructose 6-phosphate + H+  (cytosol)
   Genes: KDJ94_RS18400 or KDJ94_RS26250

26. Mannitol-1-phosphate 5-dehydrogenase, EC 1.1.1.17
   D-Mannitol 1-phosphate + Nicotinamide adenine dinucleotide <=> D-Fructose 6-phosphate + H+ + Nicotinamide adenine dinucleotide - reduced  (cytosol)
   Genes: KDJ94_RS01390 or KDJ94_RS03020

27. Mannose-6-phosphate isomerase, EC 5.3.1.8
   D-Mannose 6-phosphate <=> D-Fructose 6-phosphate  (cytosol)
   Genes: KDJ94_RS05400

28. Xylose isomerase, EC 5.3.1.5
   D-Glucose <=> D-Fructose  (cytosol)
   Genes: xylA

29. L-fucose isomerase, EC 5.3.1.3
   D Arabinose <=> D-Ribulose  (cytosol)
   Genes: mutS

30. L-arabinose isomerase, EC 5.3.1.4
   L-Arabinose <=> L-Ribulose  (cytosol)
   Genes: araA

31. L-ribulokinase (L-ribulose), EC 2.7.1.16
   ATP + L-Ribulose => ADP + H+ + L-Ribulose 5-phosphate  (cytosol)
   Genes: KDJ94_RS23310

32. L-ribulose-phosphate 4-epimerase, EC 5.1.3.4
   L-Ribulose 5-phosphate <=> D-Xylulose 5-phosphate  (cytosol)
   Genes: araD or KDJ94_RS23325

33. L-ascorbate 6-phosphate lactonase, EC 3.1.1.-
   L-ascorbate-6-phosphate + H2O => 3-keto-L-gulonate-6-phosphate + H+  (cytosol)
   Genes: KDJ94_RS10305

34. 3-keto-L-gulonate 6-phosphate decarboxylase, EC 4.1.1.85
   3-keto-L-gulonate-6-phosphate + H+ => CO2 + L-Xylulose 5-phosphate  (cytosol)

35. L-xylulose 5-phosphate 3-epimerase, EC 5.1.3.22
   L-Xylulose 5-phosphate => L-Ribulose 5-phosphate  (cytosol)
   Genes: KDJ94_RS23325

36. 6-phospho-beta-glucosidase
   H2O + 6pgg c => D-Glucose 6-phosphate + D-Glucose  (cytosol)
   Genes: KDJ94_RS20920 or KDJ94_RS21195

37. Acetyl-CoA:butyrate-CoA transferase, EC 2.8.3.8
   Acetyl-CoA + Butyrate (n-C4:0) => Acetate + Butanoyl-CoA  (cytosol)
   Genes: (KDJ94_RS14020 and KDJ94_RS17650) or (KDJ94_RS14020 and ctfA) or (ctfA and KDJ94_RS20115)

38. 3,5-cyclic-nucleotide phosphodiesterase
   H2O + Cyclic diguanosine monophosphate => H+ + 5-Phosphoguanylyl(3->5)guanosine  (cytosol)
   Genes: KDJ94_RS00205 or KDJ94_RS11210 or KDJ94_RS11570 or KDJ94_RS13015 or KDJ94_RS14405 or KDJ94_RS17330 or WP_038457986.1 or WP_038457989.1 or WP_077836852.1 or KDJ94_RS13180 or KDJ94_RS10760

39. Deoxyribokinase, EC 2.7.1.15
   ATP + Deoxyribose => 2-Deoxy-D-ribose 5-phosphate + ADP + H+  (cytosol)
   Genes: rbsK

40. Deoxyribose-phosphate aldolase, EC 4.1.2.4
   2-Deoxy-D-ribose 5-phosphate => Acetaldehyde + Glyceraldehyde 3-phosphate  (cytosol)
   Genes: deoC or deoC

41. Aldehyde dehydrogenase (acetaldehyde, NAD), EC 1.2.1.5
   Acetaldehyde + H2O + Nicotinamide adenine dinucleotide => Acetate + 2 H+ + Nicotinamide adenine dinucleotide - reduced  (cytosol)
   Genes: KDJ94_RS04025 or KDJ94_RS13600 or (KDJ94_RS04025 and KDJ94_RS10355)

42. Aldehyde dehydrogenase (acetaldehyde, NADP), EC 1.2.1.5
   Acetaldehyde + H2O + Nicotinamide adenine dinucleotide phosphate => Acetate + 2 H+ + Nicotinamide adenine dinucleotide phosphate - reduced  (cytosol)
   Genes: KDJ94_RS04025

43. Tagatose-bisphosphate aldolase, EC 4.1.2.40
   D-Tagatose 1,6-biphosphate <=> Dihydroxyacetone phosphate + Glyceraldehyde 3-phosphate  (cytosol)

44. Glycerol-3-phosphate dehydrogenase (NADP), EC 1.1.1.94
   Glycerol 3-phosphate + Nicotinamide adenine dinucleotide phosphate <=> Dihydroxyacetone phosphate + H+ + Nicotinamide adenine dinucleotide phosphate - reduced  (cytosol)
   Genes: KDJ94_RS06095

45. Rhamnulose-1-phosphate aldolase, EC 4.1.2.19
   L-Rhamnulose 1-phosphate <=> Dihydroxyacetone phosphate + L-Lactaldehyde  (cytosol)
   Genes: rhaD

46. Lactaldehyde dehydrogenase, EC 1.2.1.22
   H2O + L-Lactaldehyde + Nicotinamide adenine dinucleotide => 2 H+ + L-Lactate + Nicotinamide adenine dinucleotide - reduced  (cytosol)
   Genes: KDJ94_RS04025

47. Lacaldehyde reductase (S-propane-1,2-diol forming), EC 1.1.1.77
   H+ + L-Lactaldehyde + Nicotinamide adenine dinucleotide - reduced <=> (S)-Propane-1,2-diol + Nicotinamide adenine dinucleotide  (cytosol)
   Genes: fucO or KDJ94_RS23810

48. Phosphopentomutase 2 (deoxyribose), EC 5.4.2.7
   2-Deoxy-D-ribose 1-phosphate <=> 2-Deoxy-D-ribose 5-phosphate  (cytosol)
   Genes: KDJ94_RS16495

49. Beta-fructofuranosidase, EC 3.2.1.26
   H2O + Sucrose 6-phosphate => D-Fructose + D-Glucose 6-phosphate  (cytosol)
   Genes: KDJ94_RS19795 or KDJ94_RS20350 or KDJ94_RS26255

50. Fructose-1-phosphate kinase, EC 2.7.1.56
   ATP + D-Fructose 1-phosphate => ADP + D-Fructose 1,6-bisphosphate + H+  (cytosol)
   Genes: pfkB

51. Fructoselysine Kinase
   ATP + Fructoselysine => ADP + Fructoselysine Phosphate + H+  (cytosol)
   Genes: KDJ94_RS25055

52. A-galactosidase (melibiose), EC 3.2.1.22
   H2O + Melibiose => D-Galactose + D-Glucose  (cytosol)
   Genes: melA or KDJ94_RS23260 or KDJ94_RS24325 or KDJ94_RS25665

53. Galactokinase, EC 2.7.1.6
   ATP + D-Galactose <=> ADP + Alpha-D-Galactose 1-phosphate + H+  (cytosol)
   Genes: KDJ94_RS23145

54. Galactitol-1-phosphate dehydrogenase, EC 1.1.1.251, 1.1.1.
   Galactitol 1-phosphate + Nicotinamide adenine dinucleotide <=> H+ + Nicotinamide adenine dinucleotide - reduced + D-Tagatose 6-phosphate  (cytosol)

55. Phosphofructokinase, EC 2.7.1.56
   ATP + D-Tagatose 6-phosphate => ADP + H+ + D-Tagatose 1,6-biphosphate  (cytosol)
   Genes: KDJ94_RS03285 or pfkA

56. Glucuronate isomerase (D-glucuronate), EC 5.3.1.12
   D-Glucuronate <=> D-Fructuronate  (cytosol)
   Genes: uxaC

57. Mannonate oxidoreductase, EC 1.1.1.57
   D-Mannonate + Nicotinamide adenine dinucleotide <=> D-Fructuronate + H+ + Nicotinamide adenine dinucleotide - reduced  (cytosol)
   Genes: KDJ94_RS21430

58. Glucuronate isomerase (D-galacturonate), EC 5.3.1.12
   D-Galacturonate <=> D-Tagaturonate  (cytosol)
   Genes: uxaC

59. Tagaturonate reductase, EC 1.1.1.58
   D-Altronate + Nicotinamide adenine dinucleotide <=> H+ + Nicotinamide adenine dinucleotide - reduced + D-Tagaturonate  (cytosol)
   Genes: KDJ94_RS09750

60. Hydroxypyruvate reductase (NADH), EC 1.1.1.81
   H+ + Hydroxypyruvate + Nicotinamide adenine dinucleotide - reduced => (R)-Glycerate + Nicotinamide adenine dinucleotide  (cytosol)
   Genes: KDJ94_RS10300 or WP_012059681.1 or KDJ94_RS24030

61. Acetyl-CoA:hexanoate-CoA transferase, EC 2.8.3.8
   Acetyl-CoA + Hexanoate (n-C6:0) => Acetate + Hexanoyl-CoA (n-C6:0CoA)  (cytosol)
   Genes: (KDJ94_RS14020 and KDJ94_RS17650) or (KDJ94_RS14020 and ctfA) or (ctfA and KDJ94_RS20115)

62. Ketoinositol reductase
   Myo-Inositol + Nicotinamide adenine dinucleotide phosphate <=> H+ + Nicotinamide adenine dinucleotide phosphate - reduced + 2-Inosose  (cytosol)
   Genes: iolG or KDJ94_RS25280

63. B-galactosidase, EC 3.2.1.23
   H2O + Lactose => D-Galactose + D-Glucose  (cytosol)
   Genes: KDJ94_RS06585 or lacZ or bglX

64. B-galactosidase, EC 3.2.1.23
   H2O + Lactose => D-Galactose + D-Glucose  (periplasm)
   Genes: bglX

65. D-mannonate hydrolyase, EC 4.2.1.8
   D-Mannonate => 2-Dehydro-3-deoxy-D-gluconate + H2O  (cytosol)
   Genes: uxuA or uxuA

66. 2-Oxobutanoate formate lyase, EC 2.3.1.54
   2-Oxobutanoate + Coenzyme A => Formate + Propanoyl-CoA  (cytosol)
   Genes: (KDJ94_RS01755 and KDJ94_RS01760) or (pflA and pflB) or (KDJ94_RS21315 and KDJ94_RS21320)

67. Phenylacetate-CoA ligase, EC 6.2.1.30
   ATP + Coenzyme A + Phenylacetic acid => AMP + Phenylacetyl-CoA + Diphosphate  (cytosol)
   Genes: KDJ94_RS03740

68. Phosphoglycolate phosphatase, EC 3.1.3.18
   2-Phosphoglycolate + H2O => Glycolate + Phosphate  (cytosol)
   Genes: KDJ94_RS12320 or KDJ94_RS19640 or KDJ94_RS25515

69. Glycolate oxidase
   Glycolate + Ubiquinone-8 => Glyoxylate + Ubiquinol-8  (cytosol)
   Genes: KDJ94_RS19725

70. Glycolate oxidase
   Glycolate + Menaquinone 8 => Glyoxylate + Menaquinol 8  (cytosol)
   Genes: KDJ94_RS19725

71. Glycolate oxidase
   2-Demethylmenaquinone 8 + Glycolate => 2-Demethylmenaquinol 8 + Glyoxylate  (cytosol)
   Genes: KDJ94_RS19725

72. Phosphomannomutase, EC 5.4.2.8
   D-Mannose 1-phosphate <=> D-Mannose 6-phosphate  (cytosol)
   Genes: KDJ94_RS05335

73. Phosphopentomutase, EC 5.4.2, 5.4.2.2, 5.4.2.7
   Alpha-D-Ribose 1-phosphate <=> Alpha-D-Ribose 5-phosphate  (cytosol)
   Genes: KDJ94_RS16495

74. Ribose 5-phosphate phosphatase
   H2O + Alpha-D-Ribose 5-phosphate => Phosphate + D-Ribose  (cytosol)
   Genes: KDJ94_RS22225

75. Ribokinase, EC 2.7.1.15
   ATP + D-Ribose => ADP + H+ + Alpha-D-Ribose 5-phosphate  (cytosol)
   Genes: rbsK

76. L-rhamnose isomerase, EC 5.3.1.14
   L-Rhamnose <=> L-Rhamnulose  (cytosol)
   Genes: rhaA

77. Rhamnulokinase, EC 2.7.1.5
   ATP + L-Rhamnulose => ADP + H+ + L-Rhamnulose 1-phosphate  (cytosol)
   Genes: rhaB

78. Sucrose hydrolyzing enzyme, EC 3.2.1.48
   H2O + Sucrose => D-Fructose + D-Glucose  (cytosol)
   Genes: KDJ94_RS04055 or KDJ94_RS20315 or KDJ94_RS20350 or KDJ94_RS26255

79. Trehalose-6-phosphate hydrolase, EC 3.2.1.93
   H2O + Alpha,alpha'-Trehalose 6-phosphate => D-Glucose 6-phosphate + D-Glucose  (cytosol)
   Genes: treC

80. Alpha,alpha-trehalase (periplasm), EC 3.2.1.28
   H2O + Trehalose => 2 D-Glucose  (periplasm)

81. UDPglucose 4-epimerase, EC 5.1.3.2
   UDPglucose <=> UDPgalactose  (cytosol)
   Genes: KDJ94_RS19220 or pseB or galE or KDJ94_RS24205 or KDJ94_RS24620

82. Xylose isomerase, EC 5.3.1.5
   D-Xylose <=> D-Xylulose  (cytosol)
   Genes: xylA

83. Xylulokinase, EC 2.7.1.17
   ATP + D-Xylulose => ADP + H+ + D-Xylulose 5-phosphate  (cytosol)
   Genes: xylB

84. Amylomaltase (maltotriose), EC 2.4.1.25
   Maltose + Maltotriose => D-Glucose + Maltotetraose  (cytosol)
   Genes: malQ

85. Amylomaltase (maltotetraose), EC 2.4.1.25
   Maltose + Maltotetraose => D-Glucose + Maltopentaose  (cytosol)
   Genes: malQ

86. Amylomaltase (maltopentaose), EC 2.4.1.25
   Maltose + Maltopentaose => D-Glucose + Maltohexaose  (cytosol)
   Genes: malQ

87. Amylomaltase (maltohexaose), EC 2.4.1.25
   Maltose + Maltohexaose => D-Glucose + Maltoheptaose  (cytosol)
   Genes: malQ

88. Maltodextrin glucosidase (maltoheptaose), EC 3.2.1.20
   H2O + Maltoheptaose => D-Glucose + Maltohexaose  (cytosol)
   Genes: KDJ94_RS04055 or KDJ94_RS24325 or KDJ94_RS25665

89. Maltodextrin glucosidase (maltohexaose), EC 3.2.1.20
   H2O + Maltohexaose => D-Glucose + Maltopentaose  (cytosol)
   Genes: KDJ94_RS04055 or KDJ94_RS24325 or KDJ94_RS25665

90. Maltodextrin glucosidase (maltopentaose), EC 3.2.1.74
   H2O + Maltopentaose => D-Glucose + Maltotetraose  (cytosol)
   Genes: KDJ94_RS04055 or KDJ94_RS24325 or KDJ94_RS25665

91. Maltodextrin glucosidase (maltotetraose)
   H2O + Maltotetraose => D-Glucose + Maltotriose  (cytosol)
   Genes: KDJ94_RS04055 or KDJ94_RS24325 or KDJ94_RS25665

92. Maltodextrin glucosidase (maltotriose), EC 3.2.1.20
   H2O + Maltotriose => D-Glucose + Maltose  (cytosol)
   Genes: KDJ94_RS04055 or KDJ94_RS24325 or KDJ94_RS25665

93. Maltodextrin phosphorylase (maltopentaose), EC 2.4.1.1
   Maltopentaose + Phosphate <=> D-Glucose 1-phosphate + Maltotetraose  (cytosol)
   Genes: KDJ94_RS01595

94. Maltodextrin phosphorylase (maltohexaose), EC 2.4.1.1
   Maltohexaose + Phosphate <=> D-Glucose 1-phosphate + Maltopentaose  (cytosol)
   Genes: KDJ94_RS01595

95. Maltodextrin phosphorylase (maltoheptaose), EC 2.4.1.1
   Maltoheptaose + Phosphate <=> D-Glucose 1-phosphate + Maltohexaose  (cytosol)
   Genes: KDJ94_RS01595

96. Glycerol-3-phosphatase, EC 3.1.3.21
   Glycerol 3-phosphate + H2O => Glycerol + Phosphate  (cytosol)
   Genes: KDJ94_RS22225

97. Glycerol dehydrogenase, EC 1.1.1.6
   Glycerol + Nicotinamide adenine dinucleotide => Dihydroxyacetone + H+ + Nicotinamide adenine dinucleotide - reduced  (cytosol)
   Genes: KDJ94_RS11630 or KDJ94_RS14545

98. Glycerol kinase, EC 2.7.1.30
   ATP + Glycerol => ADP + Glycerol 3-phosphate + H+  (cytosol)
   Genes: glpK